One subsystem of Lactobacillus fermentum strain NCC2970 (Tjmoutinho/Lactobacillus), a genome-scale metabolic model of Limosilactobacillus fermentum: 3 reactions and 1 gene.
The model file names no subsystems; reactions are grouped by the subsystem or pathway that their identifiers have in BiGG, VMH, KEGG or MetaCyc, so a group may be only a fragment of its pathway.

1. GTP 7,8-8,9-dihydrolase, EC 3.5.4.16
   H2O + GTP -> Formate + H+ + 7,8-Dihydroneopterin 3'-triphosphate  (cytosol)
   Genes: 1613__SBML_DOTpSBML_DOT__peg_._373

2. 1,4-dihydroxy-2-naphthoate octaprenyltransferase, EC 2.5.1.74
   1-4-Dihydroxy-2-naphthoate + Farnesylfarnesylgeraniol -> CO2 + PPi + 2-Demethylmenaquinol 8  (cytosol)

3. S-adenosylmethione:2-demthylmenaquinole methyltransferase (menaquinone 8), EC 2.1.1.163
   S-Adenosyl-L-methionine + 2-Demethylmenaquinol 8 -> S-Adenosyl-homocysteine + H+ + Menaquinol 8  (cytosol)

Subsystem: superpathway of chorismate metabolism